Pathway: Carbon metabolism - Weissella paramesenteroides
KEGG pathway wpa01200
Organism: Weissella paramesenteroides (Prokaryotes > Bacteria > Bacilli > Weissella)
Projected from a reference pathway through KEGG orthologs, so not all of it need apply to this organism.
Class: Pathway map

Carbon metabolism is the most basic aspect of life. This map presents an overall view of central carbon metabolism, where the number of carbons is shown for each compound denoted by a circle, excluding a cofactor (CoA, CoM, THF, or THMPT) that is replaced by an asterisk. The map contains carbon utilization pathways of glycolysis (map00010), pentose phosphate pathway (map00030), and citrate cycle (map00020), and six known carbon fixation pathways (map00710 and map00720) as well as some pathways of methane metabolism (map00680). The six carbon fixation pathways are: (1) reductive pentose phosphate cycle (Calvin cycle) in plants and cyanobacteria that perform oxygenic photosynthesis, (2) reductive citrate cycle in photosynthetic green sulfur bacteria and some chemolithoautotrophs, (3) 3-hydroxypropionate bi-cycle in photosynthetic green nonsulfur bacteria, two variants of 4-hydroxybutyrate pathways in Crenarchaeota called (4) hydroxypropionate-hydroxybutyrate cycle and (5) dicarboxylate-hydroxybutyrate cycle, and (6) reductive acetyl-CoA pathway in methanogenic bacteria.

## Glycolysis, core module involving three-carbon compounds (module M00002, complete in this genome)
1) Glycerone phosphate <=> D-Glyceraldehyde 3-phosphate. D-Glyceraldehyde 3-phosphate <=> Glycerone phosphate (R01015, EC 5.3.1.1). Catalysed by triosephosphate isomerase (TIM): CO680_05915, CO680_07240, CO680_08505.
2) D-Glyceraldehyde 3-phosphate <=> 3-Phospho-D-glyceroyl phosphate. D-Glyceraldehyde 3-phosphate + Orthophosphate + NAD+ <=> 3-Phospho-D-glyceroyl phosphate + NADH + H+ (R01061, EC 1.2.1.12). Catalysed by glyceraldehyde 3-phosphate dehydrogenase (phosphorylating): gap (CO680_05445).
3) 3-Phospho-D-glyceroyl phosphate <=> 3-Phospho-D-glycerate. ATP + 3-Phospho-D-glycerate <=> ADP + 3-Phospho-D-glyceroyl phosphate (R01512, EC 2.7.2.3). Catalysed by phosphoglycerate kinase: pgk (CO680_05440).
4) 3-Phospho-D-glycerate <=> 2-Phospho-D-glycerate. 2-Phospho-D-glycerate <=> 3-Phospho-D-glycerate (R01518, EC 5.4.2.11). Catalysed by 2,3-bisphosphoglycerate-dependent phosphoglycerate mutase: CO680_03990, CO680_04070, CO680_06600.
5) 2-Phospho-D-glycerate <=> Phosphoenolpyruvate. 2-Phospho-D-glycerate <=> Phosphoenolpyruvate + H2O (R00658, EC 4.2.1.11). Catalysed by enolase 1/2/3: CO680_05905.
6) Phosphoenolpyruvate => Pyruvate. ATP + Pyruvate <=> ADP + Phosphoenolpyruvate (R00200, EC 2.7.1.40). Catalysed by pyruvate kinase: pyk (CO680_01765).

## Pentose phosphate pathway, oxidative phase, glucose-6P => ribulose-5P (module M00006, complete in this genome)
1) beta-D-Glucose 6-phosphate => D-Glucono-1,5-lactone 6-phosphate. beta-D-Glucose 6-phosphate + NADP+ <=> D-Glucono-1,5-lactone 6-phosphate + NADPH + H+ (R02736, EC 1.1.1.363, 1.1.1.49). Catalysed by glucose-6-phosphate 1-dehydrogenase: CO680_06955. Alternatively: beta-D-Glucose 6-phosphate + NAD+ <=> D-Glucono-1,5-lactone 6-phosphate + NADH + H+ (R10907, EC 1.1.1.363). Catalysed by glucose-6-phosphate 1-dehydrogenase: CO680_06955.
2) D-Glucono-1,5-lactone 6-phosphate => 6-Phospho-D-gluconate. D-Glucono-1,5-lactone 6-phosphate + H2O <=> 6-Phospho-D-gluconate (R02035, EC 3.1.1.31). Catalysed by 6-phosphogluconolactonase: CO680_02550.
3) 6-Phospho-D-gluconate => D-Ribulose 5-phosphate. 6-Phospho-D-gluconate + NADP+ <=> D-Ribulose 5-phosphate + CO2 + NADPH + H+ (R01528, EC 1.1.1.44). Catalysed by 6-phosphogluconate dehydrogenase: CO680_06990, gnd (CO680_07510). Alternatively: 6-Phospho-D-gluconate + NAD+ <=> D-Ribulose 5-phosphate + CO2 + NADH + H+ (R10221, EC 1.1.1.343). Catalysed by 6-phosphogluconate dehydrogenase: CO680_06990, gnd.

## Phosphate acetyltransferase-acetate kinase pathway, acetyl-CoA => acetate (module M00579, complete in this genome)
1) Acetyl-CoA <=> Acetyl phosphate. Acetyl-CoA + Orthophosphate <=> CoA + Acetyl phosphate (R00230, EC 2.3.1.8). Catalysed by phosphate acetyltransferase: pta (CO680_05865).
2) Acetyl phosphate <=> Acetate. ATP + Acetate <=> ADP + Acetyl phosphate (R00315, EC 2.7.2.1). Catalysed by acetate kinase: CO680_01915.

## Glycolysis (Embden-Meyerhof pathway), glucose => pyruvate (module M00001, partly present)
1) alpha-D-Glucose => alpha-D-Glucose 6-phosphate. ATP + alpha-D-Glucose <=> ADP + alpha-D-Glucose 6-phosphate (R01786, EC 2.7.1.2). Catalysed by glucokinase: CO680_00965.
2) alpha-D-Glucose 6-phosphate <=> D-Fructose 6-phosphate (R13199, EC 5.3.1.9). Catalysed by glucose-6-phosphate isomerase: CO680_06085.
3) D-Fructose 6-phosphate => D-Fructose 1,6-bisphosphate. Reaction R00756 or R05805. No gene is listed for this step.
4) D-Fructose 1,6-bisphosphate <=> Glycerone phosphate + D-Glyceraldehyde 3-phosphate (R01068, EC 4.1.2.13). Catalysed by fructose-bisphosphate aldolase, class II: fba (CO680_07120).
5) Glycerone phosphate <=> D-Glyceraldehyde 3-phosphate. Reaction R01015 (CO680_05915, CO680_07240, CO680_08505), as in step 1 of module M00002.
6) D-Glyceraldehyde 3-phosphate <=> 3-Phospho-D-glyceroyl phosphate. Reaction R01061 (gap), as in step 2 of module M00002.
7) 3-Phospho-D-glyceroyl phosphate <=> 3-Phospho-D-glycerate. Reaction R01512 (pgk), as in step 3 of module M00002.
8) 3-Phospho-D-glycerate <=> 2-Phospho-D-glycerate. Reaction R01518 (CO680_03990, CO680_04070, CO680_06600), as in step 4 of module M00002.
9) 2-Phospho-D-glycerate <=> Phosphoenolpyruvate. Reaction R00658 (CO680_05905), as in step 5 of module M00002.
10) Phosphoenolpyruvate => Pyruvate. Reaction R00200 (pyk), as in step 6 of module M00002.

## Pentose phosphate pathway (Pentose phosphate cycle) (module M00004, partly present)
1) beta-D-Glucose 6-phosphate => D-Glucono-1,5-lactone 6-phosphate. Reaction R02736 (CO680_06955), as in step 1 of module M00006. Alternatively: Reaction R10907 (CO680_06955), as in step 1 of module M00006.
2) D-Glucono-1,5-lactone 6-phosphate => 6-Phospho-D-gluconate. Reaction R02035 (CO680_02550), as in step 2 of module M00006.
3) 6-Phospho-D-gluconate => D-Ribulose 5-phosphate. Reaction R01528 (CO680_06990, gnd), as in step 3 of module M00006. Alternatively: Reaction R10221 (CO680_06990, gnd), as in step 3 of module M00006.
4) D-Ribulose 5-phosphate <=> D-Xylulose 5-phosphate (R01529, EC 5.1.3.1). Catalysed by ribulose-phosphate 3-epimerase: CO680_01950.
5) From the product of step 3: D-Ribulose 5-phosphate <=> D-Ribose 5-phosphate. D-Ribose 5-phosphate <=> D-Ribulose 5-phosphate (R01056, EC 5.3.1.6). Catalysed by ribose 5-phosphate isomerase A: CO680_00585, CO680_05270, CO680_09180.
6) D-Ribose 5-phosphate + D-Xylulose 5-phosphate <=> Sedoheptulose 7-phosphate + D-Glyceraldehyde 3-phosphate. Reaction R01641. No gene is listed for this step.
7) Sedoheptulose 7-phosphate + D-Glyceraldehyde 3-phosphate <=> D-Erythrose 4-phosphate + D-Fructose 6-phosphate. Reaction R08575. No gene is listed for this step.
8) D-Erythrose 4-phosphate + D-Xylulose 5-phosphate <=> D-Fructose 6-phosphate + D-Glyceraldehyde 3-phosphate. Reaction R01067. No gene is listed for this step.
9) D-Fructose 6-phosphate <=> alpha-D-Glucose 6-phosphate. Reaction R13199 (CO680_06085), as in step 2 of module M00001.
10) alpha-D-Glucose 6-phosphate <=> beta-D-Glucose 6-phosphate (R02739, EC 5.3.1.9). Catalysed by glucose-6-phosphate isomerase: CO680_06085.

## Further reactions
- Acetyl-CoA => Malonyl-CoA. ATP + Acetyl-CoA + HCO3- <=> ADP + Orthophosphate + Malonyl-CoA (R00742, EC 6.4.1.2). Catalysed by acetyl-CoA carboxylase, biotin carboxylase subunit: accC (CO680_05285); acetyl-CoA carboxylase carboxyl transferase subunit alpha: CO680_05275; acetyl-CoA carboxylase carboxyl transferase subunit beta: accD (CO680_05280); acetyl-CoA carboxylase biotin carboxyl carrier protein: accB (CO680_05295).
- Pyruvate => Phosphoenolpyruvate. ATP + Pyruvate + H2O <=> AMP + Phosphoenolpyruvate + Orthophosphate (R00199, EC 2.7.9.2). Catalysed by pyruvate, water dikinase: CO680_00615.
- D-Erythrose 4-phosphate + Glycerone phosphate => Sedoheptulose 1,7-bisphosphate. Sedoheptulose 1,7-bisphosphate <=> Glycerone phosphate + D-Erythrose 4-phosphate (R01829, EC 4.1.2.13). Catalysed by fructose-bisphosphate aldolase, class II: fba.
- Pyruvate => Oxaloacetate. ATP + Pyruvate + HCO3- <=> ADP + Orthophosphate + Oxaloacetate (R00344, EC 6.4.1.1). Catalysed by pyruvate carboxylase: CO680_04240.
- Glycine => L-Serine. 5,10-Methylenetetrahydrofolate + Glycine + H2O <=> Tetrahydrofolate + L-Serine (R00945, EC 2.1.2.1). Catalysed by glycine hydroxymethyltransferase: glyA (CO680_09530).
- Hydroxypyruvate => D-Glycerate. D-Glycerate + NAD+ <=> Hydroxypyruvate + NADH + H+ (R01388, EC 1.1.1.29). Catalysed by glycerate dehydrogenase: CO680_04120, CO680_08560.
- Glycine => Ammonia. Glycine + Tetrahydrofolate + NAD+ <=> 5,10-Methylenetetrahydrofolate + Ammonia + CO2 + NADH + H+ (R01221, EC 1.4.1.27). Catalysed by dihydrolipoyl dehydrogenase: lpdA (CO680_03120).
- Formate + Tetrahydrofolate => 10-Formyltetrahydrofolate. Tetrahydrofolate + Formate + ATP <=> ADP + Orthophosphate + 10-Formyltetrahydrofolate (R00943, EC 6.3.4.3). Catalysed by formate--tetrahydrofolate ligase: CO680_01750.
- 10-Formyltetrahydrofolate => 5,10-Methenyltetrahydrofolate. 5,10-Methenyltetrahydrofolate + H2O <=> 10-Formyltetrahydrofolate + H+ (R01655, EC 3.5.4.9). Catalysed by methylenetetrahydrofolate dehydrogenase (NADP+) / methenyltetrahydrofolate cyclohydrolase: CO680_01405.
- 5,10-Methenyltetrahydrofolate => 5,10-Methylenetetrahydrofolate. 5,10-Methylenetetrahydrofolate + NADP+ <=> 5,10-Methenyltetrahydrofolate + NADPH (R01220, EC 1.5.1.5). Catalysed by methylenetetrahydrofolate dehydrogenase (NADP+) / methenyltetrahydrofolate cyclohydrolase: CO680_01405.
- 2-Dehydro-3-deoxy-6-phospho-D-gluconate <=> D-Glyceraldehyde 3-phosphate + Pyruvate (R05605, EC 4.1.2.14). Catalysed by 2-dehydro-3-deoxyphosphogluconate aldolase / (4S)-4-hydroxy-2-oxoglutarate aldolase: CO680_04695.
- Dihydrolipoylprotein => Lipoylprotein. Dihydrolipoylprotein + NAD+ <=> Lipoylprotein + NADH + H+ (R03815, EC 1.8.1.4). Catalysed by dihydrolipoyl dehydrogenase: lpdA.
- 3-Phospho-D-glycerate => 3-Phosphonooxypyruvate. 3-Phospho-D-glycerate + NAD+ <=> 3-Phosphonooxypyruvate + NADH + H+ (R01513, EC 1.1.1.95). Catalysed by D-3-phosphoglycerate dehydrogenase / 2-oxoglutarate reductase: CO680_06510.
- D-Ribose 5-phosphate <=> 5-Phospho-alpha-D-ribose 1-diphosphate. ATP + D-Ribose 5-phosphate <=> AMP + 5-Phospho-alpha-D-ribose 1-diphosphate (R01049, EC 2.7.6.1). Catalysed by ribose-phosphate pyrophosphokinase: CO680_05070, CO680_06935.
- Pyruvate => Acetyl-CoA. Pyruvate + CoA + NAD+ <=> Acetyl-CoA + CO2 + NADH + H+ (R00209, EC 1.2.1.104). Catalysed by pyruvate dehydrogenase E1 component subunit alpha: CO680_03105; pyruvate dehydrogenase E1 component subunit beta: CO680_03110; dihydrolipoyl dehydrogenase: lpdA; pyruvate dehydrogenase E2 component (dihydrolipoyllysine-residue acetyltransferase): CO680_03115.
- 2-Oxoglutarate => Succinyl-CoA. 2-Oxoglutarate + CoA + NAD+ <=> Succinyl-CoA + CO2 + NADH + H+ (R08549, EC 1.2.1.105). Catalysed by dihydrolipoyl dehydrogenase: lpdA.
- alpha-D-Glucose 6-phosphate <=> beta-D-Fructose 6-phosphate (R02740, EC 5.3.1.9). Catalysed by glucose-6-phosphate isomerase: CO680_06085.
- D-Gluconic acid => 6-Phospho-D-gluconate. ATP + D-Gluconic acid <=> ADP + 6-Phospho-D-gluconate (R01737, EC 2.7.1.12). Catalysed by gluconokinase: gntK (CO680_04940).

## Modules complete in this genome
- Glycolysis, core module involving three-carbon compounds (M00002)
- PRPP biosynthesis, ribose-5P => PRPP (M00005)
- Pentose phosphate pathway, oxidative phase, glucose-6P => ribulose-5P (M00006)
- Phosphate acetyltransferase-acetate kinase pathway, acetyl-CoA => acetate (M00579)
- Pyruvate oxidation, pyruvate => acetyl-CoA (M00307)
